Phosphatidylethanolamine Biosynthesis PE(20:0/20:5(5Z,8Z,11Z,14Z,17Z)) (SMP0015422, PW016294)

Organism: Homo sapiens
Category: Metabolite Pathway / Metabolic

Description:
Phosphatidylethanolamines (PE) are a class of phospholipids that incorporate a phosphoric acid headgroup into a diacylglycerol backbone. They are the second most abundant phospholipid in eukaryotic cell membranes, and contrary to phosphatidylcholine, it is concentrated with phosphatidylserine in the cell membrane's inner leaflet. In Homo sapiens, there exist two phosphatidylethanolamine biosynthesis pathways. In the visualization, all enzymes that are dark green in colour are membrane-localized. The first pathway synthesizes phosphatidylethanolamine from ethanolamine via the Kennedy pathway. First, the cytosol-localized enzyme choline/ethanolamine kinase catalyzes the conversion of choline into phosphocholine. Second, choline-phosphate cytidylyltransferase, localized to the endoplasmic reticulum membrane, catalyzes the conversion of phosphocholine to CDP-choline. Last, choline/ethanolaminephosphotransferase catalyzes phosphatidylcholine biosynthesis from CDP-choline. It requires either magnesium or manganese ions as cofactors. Phosphatidylethanolamine is also synthesized from phosphatidylserine at the mitochondrial inner membrane by phosphatidylserine decarboxylase. Phosphatidylserine, itself, is synthesized using a base-exchange reaction with phosphatidylcholine. This reaction is catalyzed by phosphatidylserine synthase which is located in the endoplasmic reticulum membrane.

Reactions and transport:
1. L-Serine + PC(20:0/20:5(5Z,8Z,11Z,14Z,17Z)) => Choline + PS(20:0/20:5(5Z,8Z,11Z,14Z,17Z)); catalyst: Phosphatidylserine synthase 1 (PTDSS1); EC 2.7.8.-
2. PS(20:0/20:5(5Z,8Z,11Z,14Z,17Z)) => Carbon dioxide + PE(20:0/20:5(5Z,8Z,11Z,14Z,17Z)); catalyst: Phosphatidylserine decarboxylase proenzyme (PISD)
3. Ethanolamine + Adenosine triphosphate => Adenosine diphosphate + Hydrogen Ion + O-Phosphoethanolamine; catalyst: Choline kinase alpha (CHKA); EC 2.7.1.82
4. Cytidine triphosphate + O-Phosphoethanolamine => CDP-Ethanolamine + Pyrophosphate; catalyst: Ethanolamine-phosphate cytidylyltransferase (PCYT2); EC 2.7.7.14
5. CDP-Ethanolamine + DG(20:0/20:5(5Z,8Z,11Z,14Z,17Z)/0:0) => Cytidine monophosphate + PE(20:0/20:5(5Z,8Z,11Z,14Z,17Z)); catalyst: Choline/ethanolaminephosphotransferase 1 (CEPT1)

Linked pathways:
Phosphatidylcholine Biosynthesis via PC(20:0/20:5(5Z,8Z,11Z,14Z,17Z))

Proteins:
Phosphatidylserine synthase 1 (PTDSS1, P48651); Phosphatidylserine decarboxylase proenzyme (PISD, Q9UG56); Ethanolamine-phosphate cytidylyltransferase (PCYT2, Q99447); Choline/ethanolaminephosphotransferase 1 (CEPT1, Q9Y6K0); Choline kinase alpha (CHKA, P35790)

Metabolites:
Adenosine diphosphate; Adenosine triphosphate; CDP-Ethanolamine; Carbon dioxide; Choline; Cytidine monophosphate; Cytidine triphosphate; DG(20:0/20:5(5Z,8Z,11Z,14Z,17Z)/0:0); Ethanolamine; Hydrogen Ion; L-Serine; O-Phosphoethanolamine; PC(20:0/20:5(5Z,8Z,11Z,14Z,17Z)); PE(20:0/20:5(5Z,8Z,11Z,14Z,17Z)); PS(20:0/20:5(5Z,8Z,11Z,14Z,17Z)); Pyrophosphate

References:
PMID 22791820, PMID 10893425, PMID 19915674, PMID 1618328, PMID 16554811, PMID 15489334, PMID 9083101, PMID 14702039